Cardiolipin Biosynthesis CL(i-14:0/a-13:0/a-15:0/a-25:0)[rac] (PW421427)

Organism: Mus musculus
Category: Metabolic
Propagated by homology from PW364193

Description:
Cardiolipin (CL) is an important component of the inner mitochondrial membrane where it constitutes about 20% of the total lipid composition. It is essential for the optimal function of numerous enzymes that are involved in mitochondrial energy metabolism (Wikipedia). Cardiolipin biosynthesis occurs mainly in the mitochondria, but there also exists an alternative synthesis route for CDP-diacylglycerol that takes place in the endoplasmic reticulum. This second route may supplement this pathway. All membrane-localized enzymes are coloured dark green in the image. First, dihydroxyacetone phosphate (or glycerone phosphate) from glycolysis is used by the cytosolic enzyme glycerol-3-phosphate dehydrogenase [NAD(+)] to synthesize sn-glycerol 3-phosphate. Second, the mitochondrial outer membrane enzyme glycerol-3-phosphate acyltransferase esterifies an acyl-group to the sn-1 position of sn-glycerol 3-phosphate to form 1-acyl-sn-glycerol 3-phosphate (lysophosphatidic acid or LPA). Third, the enzyme 1-acyl-sn-glycerol-3-phosphate acyltransferase converts LPA into phosphatidic acid (PA or 1,2-diacyl-sn-glycerol 3-phosphate) by esterifying an acyl-group to the sn-2 position of the glycerol backbone. PA is then transferred to the inner mitochondrial membrane to continue cardiolipin synthesis. Fourth, magnesium-dependent phosphatidate cytidylyltransferase catalyzes the conversion of PA into CDP-diacylglycerol. Fifth, CDP-diacylglycerol--glycerol-3-phosphate 3-phosphatidyltransferase synthesizes phosphatidylglycerophosphate (PGP). Sixth, phosphatidylglycerophosphatase and protein-tyrosine phosphatase dephosphorylates PGP to form phosphatidylglycerol (PG). Last, cardiolipin synthase catalyzes the synthesis of cardiolipin by transferring a phosphatidyl group from a second CDP-diacylglycerol to PG. It requires a divalent metal cation cofactor.

Proteins:
Glycerol-3-phosphate dehydrogenase [NAD(+)], cytoplasmic (Gpd1, P13707); Glycerol-3-phosphate dehydrogenase [NAD(+)], cytoplasmic (Gpd1, Q5DTS5); 1-Acyl-sn-glycerol-3-phosphate acyltransferase epsilon (Agpat5, Q9D1E8); 1-acyl-sn-glycerol-3-phosphate acyltransferase epsilon (Agpat5, Q8CGN6); Phosphatidate cytidylyltransferase 2 (Cds2, Q99L43); Phosphatidate cytidylyltransferase 2 (Cds2, Q6NSU1); CDP-diacylglycerol--glycerol-3-phosphate 3-phosphatidyltransferase, mitochondrial (Pgs1, Q8BHF7); CDP-diacylglycerol--glycerol-3-phosphate 3-phosphatidyltransferase, mitochondrial (Pgs1, Q8R4R7); Phosphatidylglycerophosphatase and protein-tyrosine phosphatase 1 (Ptpmt1, Q66GT5); Phosphatidylglycerophosphatase and protein-tyrosine phosphatase 1 (Ptpmt1, Q9D622); Glycerol-3-phosphate acyltransferase; Cardiolipin synthase

Genes in the diagram:
Gpam, Crls1

Metabolites:
Anteisotridecanoyl-CoA; CDP-DG(a-15:0/a-25:0); CDP-DG(i-14:0/a-13:0); Coenzyme A; Cytidine monophosphate; Cytidine triphosphate; Dihydroxyacetone phosphate; Glycerol 3-phosphate; Hydrogen Ion; Isotetradecanoyl-CoA; LysoPA(i-14:0/0:0); NAD; NADH; PA(i-14:0/a-13:0); PG(16:0/16:0); PGP(i-14:0/a-13:0); Phosphate; Pyrophosphate; Water

Reactions among these elements:
1. Dihydroxyacetone phosphate + NADH => Glycerol 3-phosphate + NAD; catalyst: Glycerol-3-phosphate dehydrogenase [NAD(+)], cytoplasmic (Gpd1)
2. Isotetradecanoyl-CoA + Glycerol 3-phosphate => Coenzyme A + LysoPA(i-14:0/0:0); catalyst: Glycerol-3-phosphate acyltransferase
3. LysoPA(i-14:0/0:0) + Anteisotridecanoyl-CoA => PA(i-14:0/a-13:0) + Coenzyme A; catalyst: 1-Acyl-sn-glycerol-3-phosphate acyltransferase epsilon
4. Cytidine triphosphate + PA(i-14:0/a-13:0) => Pyrophosphate + CDP-DG(i-14:0/a-13:0); catalyst: Phosphatidate cytidylyltransferase 2
5. CDP-DG(i-14:0/a-13:0) + Glycerol 3-phosphate => PGP(i-14:0/a-13:0) + Cytidine monophosphate; catalyst: CDP-diacylglycerol--glycerol-3-phosphate 3-phosphatidyltransferase, mitochondrial